Riboflavin metabolism in Clostridium sp. L2-50
Subsystem of 411489.0 (lanl/friendlyNets), a genome-scale metabolic model of Clostridium sp. L2-50. It holds 9 reactions and 5 genes.
The model file names no subsystems; reactions are grouped by the subsystem or pathway that their identifiers have in BiGG, VMH, KEGG or MetaCyc, so a group may be only a fragment of its pathway.

1. D-ribulose 5-phosphate formate-lyase (L-3,4-dihydroxybutan-2-one 4-phosphate-forming), EC 4.1.99.12
   D-Ribulose5-phosphate -> Formate + 3-4-dihydroxy-2-butanone4-phosphate + H+  (cytosol)
   Genes: EDO56582.1

2. 5-amino-6-(D-ribitylamino)uracil butanedionetransferase, EC 2.5.1.78
   4--1-D-Ribitylamino-5-aminouracil + 3-4-dihydroxy-2-butanone4-phosphate -> 6-7-Dimethyl-8--1-D-ribityllumazine + 2 H2O + Phosphate + H+  (cytosol)
   Genes: EDO56581.1

3. 6,7-Dimethyl-8-(1-D-ribityl)lumazine:6,7-dimethyl-8-(1-D-ribityl)lumazine 2,3-butanediyltransferase, EC 2.5.1.9
   H+ + 2 6-7-Dimethyl-8--1-D-ribityllumazine -> Riboflavin + 4--1-D-Ribitylamino-5-aminouracil  (cytosol)
   Genes: EDO56583.1

4. ATP:riboflavin 5'-phosphotransferase, EC 2.7.1.26
   Riboflavin + ATP -> FMN + ADP + H+  (cytosol)
   Genes: EDO59262.1

5. ATP:FMN adenylyltransferase, EC 2.7.7.2
   ATP + FMN -> FAD + PPi  (cytosol)
   Genes: EDO59262.1

6. GTP 7,8-8,9-dihydrolase (diphosphate-forming), EC 3.5.4.25
   GTP + 3 H2O -> 2,5-Diamino-6-(5'-phosphoribosylamino)-4-pyrimidineone + PPi + Formate + 3 H+  (cytosol)
   Genes: EDO56582.1

7. 2,5-Diamino-6-hydroxy-4-(5-phosphoribosylamino)-pyrimidine 2-aminohydrolase, EC 3.5.4.26
   H2O + H+ + 2,5-Diamino-6-(5'-phosphoribosylamino)-4-pyrimidineone -> 5-Amino-6--5-phosphoribosylaminouracil + NH3  (cytosol)
   Genes: EDO56584.1

8. 5-amino-6-(5-phosphoribitylamino)uracil:NADP+ 1'-oxidoreductase, EC 1.1.1.193
   5-Amino-6--5-phosphoribitylaminouracil + NADP <-> NADPH + H+ + 5-Amino-6--5-phosphoribosylaminouracil  (cytosol)
   Genes: EDO56584.1

9. 2,5-diamino-6-ribitylamino-4(3H)-pyrimidinone 5'-phosphate deaminase, EC 3.5.4.-
   2,5-diamino-6-ribitylamino-4(3H)-pyrimidinone 5'-phosphate + H2O + H+ -> NH3 + 5-Amino-6--5-phosphoribitylaminouracil  (cytosol)
   Genes: EDO56584.1

Genes: EDO56582.1, EDO59262.1, EDO56581.1, EDO56583.1, EDO56584.1